One subsystem of KBase model GCF_001887285.1, a genome-scale metabolic model of Microbacterium paludicola: 3 reactions and 2 genes.
The model file names no subsystems; reactions are grouped by the subsystem or pathway that their identifiers have in BiGG, VMH, KEGG or MetaCyc, so a group may be only a fragment of its pathway.

1. glutamate racemase, EC 5.1.1.3
   L-Glutamate <=> D-Glutamate  (cytosol)
   Genes: BO218_RS04205
   KEGG R00260

2. UDP-N-acetylmuramoyl-L-alanine:D-glutamate ligase(ADP-forming), EC 6.3.2.9
   ATP + D-Glutamate + UDP-N-acetylmuramoyl-L-alanine => ADP + Phosphate + H+ + UDP-N-acetylmuramoyl-L-alanyl-D-glutamate  (cytosol)
   Genes: BO218_RS05325
   KEGG R02783

3. UDP-N-acetylmuramate:L-alanine ligase (ADP-forming), EC 6.3.2.8
   ATP + L-Alanine + UDP-MurNAc => ADP + Phosphate + H+ + UDP-N-acetylmuramoyl-L-alanine  (cytosol)
   KEGG R03193

Genes: BO218_RS05325, BO218_RS04205

Subsystem: D-Glutamine and D-glutamate metabolism